Pathway: Microbial metabolism in diverse environments - Rhodopseudomonas palustris TIE-1 (part 3 of 3)
KEGG pathway rpt01120
Organism: Rhodopseudomonas palustris TIE-1 (Prokaryotes > Bacteria > Alphaproteobacteria > Rhodopseudomonas)
The steps and any description are KEGG's general ones. This genome's genes are matched to them by orthology.

[Further reactions]
- Ethanol <=> Acetaldehyde. Ethanol + NAD+ <=> Acetaldehyde + NADH + H+ (R00754, EC 1.1.1.1). Catalysed by S-(hydroxymethyl)glutathione dehydrogenase / alcohol dehydrogenase: Rpal_2166, Rpal_4444; alcohol dehydrogenase, propanol-preferring: Rpal_0378, Rpal_3477, Rpal_4176; alcohol dehydrogenase: Rpal_1398.
- D-Fructose 1-phosphate <=> Glycerone phosphate. D-Fructose 1-phosphate <=> Glycerone phosphate + D-Glyceraldehyde (R02568, EC 4.1.2.13). Catalysed by fructose-bisphosphate aldolase, class I: Rpal_1010; fructose-bisphosphate aldolase, class II: Rpal_5123.
- D-Glucose 1-phosphate <=> alpha-D-Glucose. D-Glucose 1-phosphate + H2O <=> alpha-D-Glucose + Orthophosphate (R00947, EC 3.1.3.10). Catalysed by glucose-1-phosphatase: Rpal_3244.
- D-Glucono-1,5-lactone <=> D-Gluconic acid. D-Glucono-1,5-lactone + H2O <=> D-Gluconic acid (R01519, EC 3.1.1.17). Catalysed by gluconolactonase: Rpal_4144.
- D-Glucose 1-phosphate <=> alpha-D-Glucose 6-phosphate (R00959, EC 5.4.2.2). Catalysed by phosphoglucomutase: Rpal_1671; phosphomannomutase / phosphoglucomutase: Rpal_3744.
- Butanoyl-CoA <=> Crotonoyl-CoA. Butanoyl-CoA + FAD <=> FADH2 + Crotonoyl-CoA (R01175, EC 1.3.8.1). Catalysed by butyryl-CoA dehydrogenase: Rpal_2548.
- 4-Methoxybenzoate <=> 4-Hydroxybenzoate. 4-Methoxybenzoate + Reduced acceptor + Oxygen <=> 4-Hydroxybenzoate + Formaldehyde + Acceptor + H2O (R01306, EC 1.14.99.15). Catalysed by 4-methoxybenzoate monooxygenase (O-demethylating): Rpal_2077.
- Benzoyl phosphate <=> Benzoate. Benzoyl phosphate + H2O <=> Benzoate + Orthophosphate (R01421, EC 3.6.1.7). Catalysed by acylphosphatase: Rpal_3583.
- Pyridoxamine <=> Pyridoxal. Pyridoxamine + H2O + Oxygen <=> Pyridoxal + Ammonia + Hydrogen peroxide (R01710, EC 1.4.3.5). Catalysed by pyridoxamine 5'-phosphate oxidase: Rpal_1389.
- Pyridoxine <=> Pyridoxal. Pyridoxine + Oxygen <=> Pyridoxal + Hydrogen peroxide (R01711, EC 1.4.3.5). Catalysed by pyridoxamine 5'-phosphate oxidase: Rpal_1389.
- L-Homoserine <=> O-Phospho-L-homoserine. ATP + L-Homoserine <=> ADP + O-Phospho-L-homoserine (R01771, EC 2.7.1.39). Catalysed by homoserine kinase type II: Rpal_4750.
- O-Phospho-L-homoserine <=> L-Threonine. O-Phospho-L-homoserine + H2O <=> L-Threonine + Orthophosphate (R01466, EC 4.2.3.1). Catalysed by threonine synthase: Rpal_0907.
- L-Threonine <=> Glycine. L-Threonine <=> Glycine + Acetaldehyde (R00751, EC 4.1.2.48). Catalysed by threonine aldolase: Rpal_1776, Rpal_2609.
- L-Homoserine <=> L-Aspartate 4-semialdehyde. L-Homoserine + NAD+ <=> L-Aspartate 4-semialdehyde + NADH + H+ (R01773, EC 1.1.1.3). Catalysed by homoserine dehydrogenase: Rpal_2783.
- L-Homoserine <=> L-Aspartate 4-semialdehyde. L-Homoserine + NADP+ <=> L-Aspartate 4-semialdehyde + NADPH + H+ (R01775, EC 1.1.1.3). Catalysed by homoserine dehydrogenase: Rpal_2783.
- L-Homoserine <=> O-Succinyl-L-homoserine. Succinyl-CoA + L-Homoserine <=> CoA + O-Succinyl-L-homoserine (R01777, EC 2.3.1.46). Catalysed by homoserine O-acetyltransferase/O-succinyltransferase: Rpal_4925; homoserine O-succinyltransferase/O-acetyltransferase: Rpal_5070.
- 2-Dehydro-3-deoxy-L-rhamnonate <=> 2,4-Diketo-3-deoxy-L-fuconate. 2-Dehydro-3-deoxy-L-rhamnonate + NAD+ <=> 2,4-Diketo-3-deoxy-L-fuconate + NADH + H+ (R11339, EC 1.1.1.401). Catalysed by 2-dehydro-3-deoxy-L-rhamnonate dehydrogenase (NAD+): Rpal_3964.
- 2,4-Diketo-3-deoxy-L-fuconate <=> (S)-Lactate. 2,4-Diketo-3-deoxy-L-fuconate + H2O <=> (S)-Lactate + Pyruvate (R10691, EC 3.7.1.26). Catalysed by 2,4-didehydro-3-deoxy-L-rhamnonate hydrolase: Rpal_4912.
- epsilon-Caprolactone <=> 6-Hydroxyhexanoic acid. epsilon-Caprolactone + H2O <=> 6-Hydroxyhexanoic acid (R03751, EC 3.1.1.17). Catalysed by gluconolactonase: Rpal_4144.
- N-Succinyl-LL-2,6-diaminoheptanedioate <=> LL-2,6-Diaminoheptanedioate. N-Succinyl-LL-2,6-diaminoheptanedioate + H2O <=> Succinate + LL-2,6-Diaminoheptanedioate (R02734, EC 3.5.1.18). Catalysed by succinyl-diaminopimelate desuccinylase: Rpal_0628.
- LL-2,6-Diaminoheptanedioate <=> meso-2,6-Diaminoheptanedioate (R02735, EC 5.1.1.7). Catalysed by diaminopimelate epimerase: Rpal_0251.
- meso-2,6-Diaminoheptanedioate <=> L-Lysine. meso-2,6-Diaminoheptanedioate <=> L-Lysine + CO2 (R00451, EC 4.1.1.20). Catalysed by diaminopimelate decarboxylase: Rpal_5223.
- Vanillate <=> 3,4-Dihydroxybenzoate. Vanillate + Oxygen + NADH + H+ <=> 3,4-Dihydroxybenzoate + NAD+ + H2O + Formaldehyde (R05274, EC 1.14.13.82). Catalysed by vanillate monooxygenase: Rpal_4139; vanillate monooxygenase ferredoxin subunit: Rpal_4141.
- 2-Carboxy-2,5-dihydro-5-oxofuran-2-acetate <=> 2-Oxo-2,3-dihydrofuran-5-acetate. 2-Carboxy-2,5-dihydro-5-oxofuran-2-acetate <=> 2-Oxo-2,3-dihydrofuran-5-acetate + CO2 (R03470, EC 4.1.1.44). Catalysed by 4-carboxymuconolactone decarboxylase: Rpal_1515, Rpal_5222, Rpal_5286.
- Geranoyl-CoA <=> 3-(4-Methylpent-3-en-1-yl)pent-2-enedioyl-CoA. ATP + Geranoyl-CoA + HCO3- <=> ADP + Orthophosphate + 3-(4-Methylpent-3-en-1-yl)pent-2-enedioyl-CoA (R03494, EC 6.4.1.5). Catalysed by geranyl-CoA carboxylase alpha subunit: Rpal_2436; geranyl-CoA carboxylase beta subunit: Rpal_2435.
- 3-Hydroxy-3-(4-methylpent-3-en-1-yl)glutaryl-CoA <=> 7-Methyl-3-oxo-6-octenoyl-CoA. 3-Hydroxy-3-(4-methylpent-3-en-1-yl)glutaryl-CoA <=> 7-Methyl-3-oxo-6-octenoyl-CoA + Acetate (R08090, EC 4.1.3.4). Catalysed by hydroxymethylglutaryl-CoA lyase: Rpal_2810.
- 7-Methyl-3-oxo-6-octenoyl-CoA <=> 5-Methylhex-4-enoyl-CoA + Acetyl-CoA. 7-Methyl-3-oxo-6-octenoyl-CoA + CoA <=> 5-Methylhex-4-enoyl-CoA + Acetyl-CoA (R08091, EC 2.3.1.16). Catalysed by acetyl-CoA acyltransferase: Rpal_1903, Rpal_4236.
- (2E)-5-Methylhexa-2,4-dienoyl-CoA <=> 3-Hydroxy-5-methylhex-4-enoyl-CoA. (2E)-5-Methylhexa-2,4-dienoyl-CoA + H2O <=> 3-Hydroxy-5-methylhex-4-enoyl-CoA (R08093, EC 4.2.1.17). Catalysed by enoyl-CoA hydratase: Rpal_2014; 3-hydroxyacyl-CoA dehydrogenase / enoyl-CoA hydratase / 3-hydroxybutyryl-CoA epimerase: Rpal_0887.
- 3-Hydroxy-5-methylhex-4-enoyl-CoA <=> 5-Methyl-3-oxo-4-hexenoyl-CoA. 3-Hydroxy-5-methylhex-4-enoyl-CoA + NAD+ <=> 5-Methyl-3-oxo-4-hexenoyl-CoA + NADH + H+ (R08094, EC 1.1.1.35). Catalysed by 3-hydroxyacyl-CoA dehydrogenase / enoyl-CoA hydratase / 3-hydroxybutyryl-CoA epimerase: Rpal_0887.
- 5-Methyl-3-oxo-4-hexenoyl-CoA <=> 3-Methylcrotonyl-CoA. 5-Methyl-3-oxo-4-hexenoyl-CoA + CoA <=> 3-Methylcrotonyl-CoA + Acetyl-CoA (R08095, EC 2.3.1.16). Catalysed by acetyl-CoA acyltransferase: Rpal_1903, Rpal_4236.
- 4-Hydroxyphenylglyoxylate <=> 4-Hydroxybenzaldehyde. 4-Hydroxyphenylglyoxylate <=> 4-Hydroxybenzaldehyde + CO2 (R02672, EC 4.1.1.7). Catalysed by benzoylformate decarboxylase: Rpal_1799.
- 2-Chloromaleylacetate <=> 2-Maleylacetate. 2-Chloromaleylacetate + NADH <=> 2-Maleylacetate + NAD+ + Cl- (R05355, EC 1.3.1.32). Catalysed by maleylacetate reductase: Rpal_5309.
- O-Phospho-L-serine <=> 3-Phosphonooxypyruvate. O-Phospho-L-serine + 2-Oxoglutarate <=> 3-Phosphonooxypyruvate + L-Glutamate (R04173, EC 2.6.1.52). Catalysed by phosphoserine aminotransferase: Rpal_4790.
- 2,3,4,5-Tetrahydrodipicolinate <=> (2S,4S)-4-Hydroxy-2,3,4,5-tetrahydrodipicolinate. 2,3,4,5-Tetrahydrodipicolinate + NAD+ + H2O <=> (2S,4S)-4-Hydroxy-2,3,4,5-tetrahydrodipicolinate + NADH + H+ (R04198, EC 1.17.1.8). Catalysed by 4-hydroxy-tetrahydrodipicolinate reductase: Rpal_0342.
- 2,3,4,5-Tetrahydrodipicolinate <=> (2S,4S)-4-Hydroxy-2,3,4,5-tetrahydrodipicolinate. 2,3,4,5-Tetrahydrodipicolinate + NADP+ + H2O <=> (2S,4S)-4-Hydroxy-2,3,4,5-tetrahydrodipicolinate + NADPH + H+ (R04199, EC 1.17.1.8). Catalysed by 4-hydroxy-tetrahydrodipicolinate reductase: Rpal_0342.
- 2-Hydroxy-2-hydropyrone-4,6-dicarboxylate <=> 2-Pyrone-4,6-dicarboxylate. 2-Hydroxy-2-hydropyrone-4,6-dicarboxylate + NAD+ <=> 2-Pyrone-4,6-dicarboxylate + NADH + H+ (R04278, EC 1.1.1.312). Catalysed by 2-hydroxy-4-carboxymuconate semialdehyde hemiacetal dehydrogenase: Rpal_5184.
- 2-Pyrone-4,6-dicarboxylate <=> (1E)-4-Oxobut-1-ene-1,2,4-tricarboxylate. 2-Pyrone-4,6-dicarboxylate + H2O <=> (1E)-4-Oxobut-1-ene-1,2,4-tricarboxylate (R04277, EC 3.1.1.57). Catalysed by 2-pyrone-4,6-dicarboxylate lactonase: Rpal_5181.
- 2-Hydroxy-2-hydropyrone-4,6-dicarboxylate <=> 2-Pyrone-4,6-dicarboxylate. 2-Hydroxy-2-hydropyrone-4,6-dicarboxylate + NADP+ <=> 2-Pyrone-4,6-dicarboxylate + NADPH + H+ (R04279, EC 1.1.1.312). Catalysed by 2-hydroxy-4-carboxymuconate semialdehyde hemiacetal dehydrogenase: Rpal_5184.
- 2-Bromomaleylacetate <=> 2-Maleylacetate. 2-Bromomaleylacetate + NADH + H+ <=> 2-Maleylacetate + NAD+ + Bromide (R07781, EC 1.3.1.32). Catalysed by maleylacetate reductase: Rpal_5309.
- 2,3,4,5-Tetrahydrodipicolinate <=> N-Succinyl-2-L-amino-6-oxoheptanedioate. Succinyl-CoA + 2,3,4,5-Tetrahydrodipicolinate + H2O <=> CoA + N-Succinyl-2-L-amino-6-oxoheptanedioate (R04365, EC 2.3.1.117). Catalysed by 2,3,4,5-tetrahydropyridine-2,6-dicarboxylate N-succinyltransferase: Rpal_0630.
- N-Succinyl-LL-2,6-diaminoheptanedioate <=> N-Succinyl-2-L-amino-6-oxoheptanedioate. N-Succinyl-LL-2,6-diaminoheptanedioate + 2-Oxoglutarate <=> N-Succinyl-2-L-amino-6-oxoheptanedioate + L-Glutamate (R04475, EC 2.6.1.17). Catalysed by acetylornithine/N-succinyldiaminopimelate aminotransferase: Rpal_5259; N-succinyldiaminopimelate aminotransferase: Rpal_2224.
- 4-Carboxy-4-hydroxy-2-oxoadipate <=> (1E,3E)-4-Hydroxybuta-1,3-diene-1,2,4-tricarboxylate. 4-Carboxy-4-hydroxy-2-oxoadipate <=> (1E)-4-Oxobut-1-ene-1,2,4-tricarboxylate + H2O (R04478, EC 4.2.1.83). Catalysed by 4-oxalmesaconate hydratase: Rpal_5178.
- (1E,3E)-4-Hydroxybuta-1,3-diene-1,2,4-tricarboxylate <=> (1E)-4-Oxobut-1-ene-1,2,4-tricarboxylate. (1E)-4-Oxobut-1-ene-1,2,4-tricarboxylate <=> (1E,3E)-4-Hydroxybuta-1,3-diene-1,2,4-tricarboxylate (R07839, EC 5.3.2.8). Catalysed by 4-oxalomesaconate tautomerase: Rpal_5177.
- Chloroacetaldehyde <=> Chloroacetic acid. Chloroacetaldehyde + NAD+ + H2O <=> Chloroacetic acid + NADH + H+ (R05286, EC 1.2.1.3). Catalysed by aldehyde dehydrogenase (NAD+): Rpal_2445.
- Chloroacetic acid <=> Glycolate. Chloroacetic acid + H2O <=> Glycolate + Hydrochloric acid (R05287, EC 3.8.1.2, 3.8.1.3). Catalysed by 2-haloacid dehalogenase: Rpal_2786, Rpal_4679; haloacetate dehalogenase: Rpal_1354.
- trans-3-Chloro-2-propene-1-ol <=> trans-3-Chloroallyl aldehyde. trans-3-Chloro-2-propene-1-ol + NAD+ <=> trans-3-Chloroallyl aldehyde + NADH + H+ (R05233, EC 1.1.1.1). Catalysed by S-(hydroxymethyl)glutathione dehydrogenase / alcohol dehydrogenase: Rpal_2166, Rpal_4444; alcohol dehydrogenase, propanol-preferring: Rpal_0378, Rpal_3477, Rpal_4176; alcohol dehydrogenase: Rpal_1398.
- trans-3-Chloroallyl aldehyde <=> trans-3-Chloroacrylic acid. trans-3-Chloroallyl aldehyde + H2O <=> trans-3-Chloroacrylic acid + 2 H+ (R05237, EC 1.2.1.3). Catalysed by aldehyde dehydrogenase (NAD+): Rpal_2445.
- cis-3-Chloro-2-propene-1-ol <=> cis-3-Chloroallyl aldehyde. cis-3-Chloro-2-propene-1-ol + NAD+ <=> cis-3-Chloroallyl aldehyde + NADH + H+ (R05234, EC 1.1.1.1). Catalysed by S-(hydroxymethyl)glutathione dehydrogenase / alcohol dehydrogenase: Rpal_2166, Rpal_4444; alcohol dehydrogenase, propanol-preferring: Rpal_0378, Rpal_3477, Rpal_4176; alcohol dehydrogenase: Rpal_1398.
- cis-3-Chloroallyl aldehyde <=> cis-3-Chloroacrylic acid. cis-3-Chloroallyl aldehyde + H2O <=> cis-3-Chloroacrylic acid + 2 H+ (R05238, EC 1.2.1.3). Catalysed by aldehyde dehydrogenase (NAD+): Rpal_2445.
- Benzoylacetyl-CoA <=> Benzoyl-CoA. Benzoylacetyl-CoA + CoA <=> Benzoyl-CoA + Acetyl-CoA (R05506, EC 2.3.1.16). Catalysed by acetyl-CoA acyltransferase: Rpal_1903, Rpal_4236.
- 3-(3-Hydroxyphenyl)propanoic acid <=> 3-(2,3-Dihydroxyphenyl)propanoate. 3-(3-Hydroxyphenyl)propanoic acid + Oxygen + NADH + H+ <=> 3-(2,3-Dihydroxyphenyl)propanoate + H2O + NAD+ (R06786, EC 1.14.13.127). Catalysed by 3-(3-hydroxy-phenyl)propionate hydroxylase: Rpal_5156.
- Phenylpropanoate <=> cis-3-(Carboxy-ethyl)-3,5-cyclo-hexadiene-1,2-diol. Phenylpropanoate + Oxygen + NADH + H+ <=> cis-3-(Carboxy-ethyl)-3,5-cyclo-hexadiene-1,2-diol + NAD+ (R06782, EC 1.14.12.19). Catalysed by 3-phenylpropionate/trans-cinnamate dioxygenase ferredoxin reductase component: Rpal_4303.
- 1-Carboxybiuret <=> Urea-1,3-dicarboxylate. 1-Carboxybiuret + H2O <=> Urea-1,3-dicarboxylate + Ammonia (R12333, EC 3.5.1.131). Catalysed by 1-carboxybiuret hydrolase: Rpal_1654.
- Urea-1-carboxylate <=> CO2. Urea-1-carboxylate + H2O <=> 2 CO2 + 2 Ammonia (R00005, EC 3.5.1.54). Catalysed by allophanate hydrolase: Rpal_1587, Rpal_1651.
- Biuret <=> Urea-1-carboxylate. Biuret + H2O <=> Urea-1-carboxylate + Ammonia (R05563, EC 3.5.1.84). Catalysed by biuret amidohydrolase: Rpal_2912.
- Ferulate <=> Feruloyl-CoA. Ferulate + CoA + ATP <=> Feruloyl-CoA + Products of ATP breakdown (R05744, EC 6.2.1.34). Catalysed by trans-feruloyl-CoA synthase: Rpal_0814, Rpal_1907, Rpal_1989.
- N-Cyclohexylformamide <=> Cyclohexyl isocyanide. N-Cyclohexylformamide <=> Cyclohexyl isocyanide + H2O (R05771, EC 4.2.1.103). Catalysed by cyclohexyl-isocyanide hydratase: Rpal_2700.
- 2,5-Dichloro-4-oxohex-2-enedioate <=> 2-Chloro-3-oxoadipate. 2,5-Dichloro-4-oxohex-2-enedioate + 2 NADH + 2 H+ <=> 2-Chloro-3-oxoadipate + Hydrochloric acid + 2 NAD+ (R06848, EC 1.3.1.32). Catalysed by maleylacetate reductase: Rpal_5309.
- 1-Hydroxymethylnaphthalene <=> 1-Naphthaldehyde. 1-Hydroxymethylnaphthalene + NAD+ <=> 1-Naphthaldehyde + NADH + H+ (R06917, EC 1.1.1.1). Catalysed by S-(hydroxymethyl)glutathione dehydrogenase / alcohol dehydrogenase: Rpal_2166, Rpal_4444; alcohol dehydrogenase, propanol-preferring: Rpal_0378, Rpal_3477, Rpal_4176; alcohol dehydrogenase: Rpal_1398.
- (2-Naphthyl)methanol <=> 2-Naphthaldehyde. (2-Naphthyl)methanol + NAD+ <=> 2-Naphthaldehyde + NADH + H+ (R06927, EC 1.1.1.1). Catalysed by S-(hydroxymethyl)glutathione dehydrogenase / alcohol dehydrogenase: Rpal_2166, Rpal_4444; alcohol dehydrogenase, propanol-preferring: Rpal_0378, Rpal_3477, Rpal_4176; alcohol dehydrogenase: Rpal_1398.
- Phenylacetonitrile <=> 2-Phenylacetamide. Phenylacetonitrile + H2O <=> 2-Phenylacetamide (R07854, EC 4.2.1.84). Catalysed by nitrile hydratase subunit alpha: Rpal_3145; nitrile hydratase subunit beta: Rpal_3146.
- 2-Phenylacetamide <=> Phenylacetic acid. 2-Phenylacetamide + H2O <=> Phenylacetic acid + Ammonia (R02540, EC 3.5.1.4). Catalysed by amidase: Rpal_1900, Rpal_1934, Rpal_3322, Rpal_3929, Rpal_4149, Rpal_4481.
- Phenylacetonitrile <=> Phenylacetic acid. Phenylacetonitrile + 2 H2O <=> Phenylacetic acid + Ammonia (R07855, EC 3.5.5.1). Catalysed by nitrilase: Rpal_1751, Rpal_4645.
- alpha-Oxo-benzeneacetic acid <=> Benzaldehyde. alpha-Oxo-benzeneacetic acid <=> Benzaldehyde + CO2 (R01764, EC 4.1.1.7). Catalysed by benzoylformate decarboxylase: Rpal_1799.
- Bromoxynil <=> 3,5-Dibromo-4-hydroxybenzamide. Bromoxynil + H2O <=> 3,5-Dibromo-4-hydroxybenzamide (R07780, EC 4.2.1.84). Catalysed by nitrile hydratase subunit alpha: Rpal_3145; nitrile hydratase subunit beta: Rpal_3146.
- Benzonitrile <=> Benzoate. Benzonitrile + 2 H2O <=> Benzoate + Ammonia (R05591, EC 3.5.5.1). Catalysed by nitrilase: Rpal_1751, Rpal_4645.
- Benzonitrile <=> Benzamide. Benzonitrile + H2O <=> Benzamide (R05596, EC 4.2.1.84). Catalysed by nitrile hydratase subunit alpha: Rpal_3145; nitrile hydratase subunit beta: Rpal_3146.
- Benzamide <=> Benzoate. Benzamide + H2O <=> Benzoate + Ammonia (R05590, EC 3.5.1.4). Catalysed by amidase: Rpal_1900, Rpal_1934, Rpal_3322, Rpal_3929, Rpal_4149, Rpal_4481.
- Trinitrotoluene <=> 4-Hydroxylamino-2,6-dinitrotoluene. Trinitrotoluene + 2 NADPH + 2 H+ <=> 4-Hydroxylamino-2,6-dinitrotoluene + 2 NADP+ + H2O (R08014, EC 1.-.-.-). Catalysed by N-ethylmaleimide reductase: Rpal_4888.
- 2,4-Diamino-6-nitrotoluene <=> 2,4-Diamino-6-hydroxylaminotoluene (R08034, EC 1.12.99.6). Catalysed by hydrogenase large subunit: Rpal_1155; hydrogenase small subunit: Rpal_1154; uptake hydrogenase small subunit: Rpal_1152; uptake hydrogenase large subunit: Rpal_1153.
- Trinitrotoluene <=> 4-Hydroxylamino-2,6-dinitrotoluene. Trinitrotoluene + 2 NADH + 2 H+ <=> 4-Hydroxylamino-2,6-dinitrotoluene + 2 NAD+ + H2O (R08017, EC 1.-.-.-). Catalysed by N-ethylmaleimide reductase: Rpal_4888.
- Trinitrotoluene <=> 2-Hydroxylamino-4,6-dinitrotoluene. Trinitrotoluene + 2 NADH + 2 H+ <=> 2-Hydroxylamino-4,6-dinitrotoluene + 2 NAD+ + H2O (R08042, EC 1.-.-.-). Catalysed by N-ethylmaleimide reductase: Rpal_4888.
- Links (R)-(+)-Citronellal and Citronellate. (R)-(+)-Citronellal + NAD+ + H2O <=> Citronellate + NADH + H+ (R08087, EC 1.2.1.-). Catalysed by citronellol/citronellal dehydrogenase: Rpal_0025.
- Citronellyl-CoA <=> Geranoyl-CoA. Citronellyl-CoA + Acceptor <=> Geranoyl-CoA + Reduced acceptor (R08089, EC 1.3.99.-). Catalysed by citronellyl-CoA dehydrogenase: Rpal_2430.
- Links (S)-(-)-Citronellal and Citronellate. (S)-(-)-Citronellal + NAD+ + H2O <=> Citronellate + NADH + H+ (R08096, EC 1.2.1.-). Catalysed by citronellol/citronellal dehydrogenase: Rpal_0025.
- 2-Dehydro-3-deoxy-L-fuconate <=> 2,4-Diketo-3-deoxy-L-fuconate. 2-Dehydro-3-deoxy-L-fuconate + NAD+ <=> 2,4-Diketo-3-deoxy-L-fuconate + NADH + H+ (R10690, EC 1.1.1.434). Catalysed by 2-dehydro-3-deoxy-L-fuconate 4-dehydrogenase: Rpal_3963.
- 2,3,5-Trichloromaleylacetate <=> 2,4-Dichloro-3-oxoadipate. 2,3,5-Trichloromaleylacetate + 2 NADH + 2 H+ <=> 2,4-Dichloro-3-oxoadipate + 2 NAD+ + Hydrochloric acid (R09137, EC 1.3.1.32). Catalysed by maleylacetate reductase: Rpal_5309.
- 2,3,5-Trichloromaleylacetate <=> 2,4-Dichloro-3-oxoadipate. 2,3,5-Trichloromaleylacetate + 2 NADPH + 2 H+ <=> 2,4-Dichloro-3-oxoadipate + 2 NADP+ + Hydrochloric acid (R09138, EC 1.3.1.32). Catalysed by maleylacetate reductase: Rpal_5309.
- 2-Chloro-5-methylmaleylacetate <=> 5-Methylmaleylacetate. 2-Chloro-5-methylmaleylacetate + NADH + H+ <=> 5-Methylmaleylacetate + NAD+ + Hydrochloric acid (R09223, EC 1.3.1.32). Catalysed by maleylacetate reductase: Rpal_5309.
- 5-Methylmaleylacetate <=> 2-Methyl-3-oxoadipate. 5-Methylmaleylacetate + NADH + H+ <=> 2-Methyl-3-oxoadipate + NAD+ (R09224, EC 1.3.1.32). Catalysed by maleylacetate reductase: Rpal_5309.
- 3-O-Methylgallate <=> 2-Pyrone-4,6-dicarboxylate. 3-O-Methylgallate + Oxygen <=> 2-Pyrone-4,6-dicarboxylate + Methanol (R04280, EC 1.13.11.8). Catalysed by protocatechuate 4,5-dioxygenase, alpha chain: Rpal_1198, Rpal_5182; protocatechuate 4,5-dioxygenase, beta chain: Rpal_1199, Rpal_5183.
- Gallate <=> (1E)-4-Oxobut-1-ene-1,2,4-tricarboxylate. Gallate + Oxygen <=> (1E)-4-Oxobut-1-ene-1,2,4-tricarboxylate (R09565, EC 1.13.11.8). Catalysed by protocatechuate 4,5-dioxygenase, alpha chain: Rpal_1198, Rpal_5182; protocatechuate 4,5-dioxygenase, beta chain: Rpal_1199, Rpal_5183.
- 3-O-Methylgallate <=> 4-Carboxy-2-hydroxy-6-methoxy-6-oxohexa-2,4-dienoate. 3-O-Methylgallate + Oxygen <=> 4-Carboxy-2-hydroxy-6-methoxy-6-oxohexa-2,4-dienoate (R09272, EC 1.13.11.8). Catalysed by protocatechuate 4,5-dioxygenase, alpha chain: Rpal_1198, Rpal_5182; protocatechuate 4,5-dioxygenase, beta chain: Rpal_1199, Rpal_5183.
- Links beta-Citronellol and (R)-(+)-Citronellal. beta-Citronellol + NAD+ <=> (R)-(+)-Citronellal + NADH + H+ (R10125, EC 1.1.1.-). Catalysed by citronellol/citronellal dehydrogenase: Rpal_0025.
- Links (-)-Citronellol and (S)-(-)-Citronellal. (-)-Citronellol + NAD+ <=> (S)-(-)-Citronellal + NADH + H+ (R10126, EC 1.1.1.-). Catalysed by citronellol/citronellal dehydrogenase: Rpal_0025.
- Methanesulfonic acid <=> Sulfite. Methanesulfonic acid + Reduced FMN + Oxygen <=> FMN + Sulfite + H2O + Formaldehyde (R10206, EC 1.14.14.34, 1.14.14.5). Catalysed by alkanesulfonate monooxygenase: Rpal_2883.
- 3,24-Dioxocholest-4-en-26-oyl-CoA <=> 3-Oxochol-4-en-24-oyl-CoA. 3,24-Dioxocholest-4-en-26-oyl-CoA + CoA <=> 3-Oxochol-4-en-24-oyl-CoA + Propanoyl-CoA (R13467, EC 2.3.1.16). Catalysed by acetyl-CoA acyltransferase: Rpal_1903, Rpal_4236.
- 3,22-Dioxochol-4-en-24-oyl-CoA <=> 3-Oxopregnene-20-carboxyl-CoA. 3,22-Dioxochol-4-en-24-oyl-CoA + CoA <=> 3-Oxopregnene-20-carboxyl-CoA + Acetyl-CoA (R13471, EC 2.3.1.16). Catalysed by acetyl-CoA acyltransferase: Rpal_1903, Rpal_4236.
- 3-[(3aS,4S,5R,7aS)-5-Hydroxy-7a-methyl-1-oxooctahydro-1H-inden-4-yl]-3-oxopropanoyl-CoA <=> (3aS,4S,5R,7aS)-5-Hydroxy-7a-methyl-1-oxooctahydro-1H-indene-4-carboxyl-CoA + Acetyl-CoA. 3-[(3aS,4S,5R,7aS)-5-Hydroxy-7a-methyl-1-oxooctahydro-1H-inden-4-yl]-3-oxopropanoyl-CoA + CoA <=> (3aS,4S,5R,7aS)-5-Hydroxy-7a-methyl-1-oxooctahydro-1H-indene-4-carboxyl-CoA + Acetyl-CoA (R13479, EC 2.3.1.16). Catalysed by acetyl-CoA acyltransferase: Rpal_1903, Rpal_4236.
- 9-Carboxy-6-methyl-3,7-dioxononanoyl-CoA <=> 7-Carboxy-4-methyl-5-oxoheptanoyl-CoA. 9-Carboxy-6-methyl-3,7-dioxononanoyl-CoA + CoA <=> 7-Carboxy-4-methyl-5-oxoheptanoyl-CoA + Acetyl-CoA (R13483, EC 2.3.1.16). Catalysed by acetyl-CoA acyltransferase: Rpal_1903, Rpal_4236.
- Guanidine <=> Carboxyguanidine. ATP + Guanidine + HCO3- <=> ADP + Orthophosphate + Carboxyguanidine (R13626, EC 6.3.4.26). Catalysed by urea/guanidine carboxylase: Rpal_1588.
- Carboxyguanidine <=> Urea-1-carboxylate. Carboxyguanidine + H2O <=> Urea-1-carboxylate + Ammonia (R13628, EC 3.5.1.140). Catalysed by carboxyguanidine deiminase: Rpal_1590; carboxyguanidine deiminase: Rpal_1589.

[Other genes on the map]
- Rpal_1550: L-carnitine dehydratase/bile acid-inducible protein F [K01796; EC 5.1.99.4]
- Rpal_5150: L-carnitine dehydratase/bile acid-inducible protein F [K01796; EC 5.1.99.4]
- Rpal_2078: ferredoxin [K04755]
- Rpal_4477: ferredoxin [K04755]
- Rpal_1431: Enoyl-CoA hydratase/isomerase [K28232; EC 4.2.1.-]

[Modules complete in this genome]
- Pentose phosphate pathway (Pentose phosphate cycle) (M00004)
- Pentose phosphate pathway, oxidative phase, glucose-6P => ribulose-5P (M00006)
- Pentose phosphate pathway, non-oxidative phase, fructose-6P => ribose-5P (M00007)
- Assimilatory sulfate reduction, sulfate => H2S (M00176)
- Benzoate degradation, cyclohexanecarboxylic acid =>pimeloyl-CoA (M00540)
- Sulfur oxidation, SOX system, thiosulfate => sulfate (M00595)
- Phosphate acetyltransferase-acetate kinase pathway, acetyl-CoA => acetate (M00579)
- CAM (Crassulacean acid metabolism), dark (M00168)
- Reductive pentose phosphate cycle (Calvin cycle) (M00165)
- CAM (Crassulacean acid metabolism), light (M00169)
- Nitrogen fixation, nitrogen => ammonia (M00175)
- Sulfide oxidation, sulfide => sulfur (M00985)
- Methylcitrate cycle (M00982)

[Related pathways]
- Glycolysis / Gluconeogenesis; Citrate cycle (TCA cycle); Pentose phosphate pathway; Fructose and mannose metabolism; Ascorbate and aldarate metabolism; Purine metabolism; Glycine, serine and threonine metabolism; Lysine biosynthesis; Lysine degradation; Tyrosine metabolism; Phenylalanine metabolism; Chlorocyclohexane and chlorobenzene degradation; Benzoate degradation; Fluorobenzoate degradation; Phosphonate and phosphinate metabolism; Inositol phosphate metabolism; Pyruvate metabolism; Toluene degradation; Chloroalkane and chloroalkene degradation; Naphthalene degradation; Aminobenzoate degradation; Glyoxylate and dicarboxylate metabolism; Nitrotoluene degradation; Styrene degradation; Methane metabolism; Carbon fixation by Calvin cycle; Vitamin B6 metabolism; Nicotinate and nicotinamide metabolism; Atrazine degradation; Pinene, camphor and geraniol degradation; Nitrogen metabolism; Sulfur metabolism; Caprolactam degradation
